One subsystem of 32019.101 (emmamglass/PATHGENN), a genome-scale metabolic model of Campylobacter fetus subsp. fetus: 18 reactions and 16 genes.
The model file names no subsystems; reactions are grouped by the subsystem or pathway that their identifiers have in BiGG, VMH, KEGG or MetaCyc, so a group may be only a fragment of its pathway.
Gene identifiers with a prefix, such as cff:CFF8240_0613, appear to be sequence matches in KEGG and can belong to other species.

1. Homoserine O-Succinyltransferase, EC 2.3.1.46
   Succinyl-CoA + L-Homoserine => O-Succinyl-L-homoserine + CoA  (cytosol)
   Genes: cff:CFF8240_0613

2. Acetyl-CoA:L-homoserine O-acetyltransferase, EC 2.3.1.31
   Acetyl-CoA + L-Homoserine => CoA + O-Acetyl-L-homoserine  (cytosol)
   Genes: cff:CFF8240_0613

3. O-Acetyl-L-Homoserine:Hydrogen Sulfide S-(3-Amino-3-Carboxypropyl)Transferase, EC 2.5.1.49, 4.2.99.10
   H2S + O-Acetyl-L-homoserine => Homocysteine + Acetate  (cytosol)
   Genes: cff:CFF8240_0919

4. 5-Methyltetrahydrofolate:L-homocysteine S-methyltransferase, EC 2.1.1.13
   5-Methyltetrahydrofolate + Homocysteine <=> L-Methionine + Tetrahydrofolate  (cytosol)
   Genes: daa:AKL17_2636

5. Methionine Adenosyltransferase, EC 2.5.1.6
   H2O + ATP + L-Methionine => Phosphate + PPi + S-Adenosyl-L-methionine + H+  (cytosol)
   Genes: cft:CFF04554_0729

6. DNA (cytosine-5-)-methyltransferase, EC 2.1.1.37
   DNA cytosine + S-Adenosyl-L-methionine <=> DNA 5-methylcytosine + S-Adenosyl-homocysteine + H+  (cytosol)
   Genes: sgq:SGLAD_v1c04160 or ank:AnaeK_3948

7. S-Adenosyl-L-homocysteine homocysteinylribohydrolase, EC 3.2.2.9
   H2O + S-Adenosyl-homocysteine <=> S-Ribosylhomocysteine + Adenine  (cytosol)
   Genes: mip:AXH82_09970 or cff:CFF8240_1515

8. 5'-methylthioadenosine nucleosidase, EC 3.2.2.16, 3.2.2.9
   H2O + 5-Methylthioadenosine <=> 5-Methylthio-D-ribose + Adenine  (cytosol)
   Genes: mip:AXH82_09970 or cff:CFF8240_1515

9. S-(5-deoxy-D-ribos-5-yl)-L-homocysteine homocysteine-lyase[(4S)-4,5-dihydroxypentan-2,3-dione-forming], EC 4.4.1.21
   S-Ribosylhomocysteine => N-(3-Oxododecanoyl)homoserine lactone + Homocysteine  (cytosol)
   Genes: cff:CFF8240_0111

10. 5-Methyltetrahydropteroyltriglutamate---Homocysteine S-Methyltransferase, EC 2.1.1.14
   Homocysteine + 5-Methyltetrahydropteroyltri-L-glutamate => L-Methionine + Tetrahydropteroyltri-L-glutamate  (cytosol)
   Genes: cff:CFF8240_0877

11. O3-acetyl-L-serine:L-homocysteine S-(2-amino-2-carboxyethyl)transferase, EC 2.5.1.134
   Homocysteine + O-Acetyl-L-serine => Acetate + H+ + (2R)-2-azaniumyl-4-{[(2R)-2-azaniumyl-2-carboxylatoethyl]sulfanyl}butanoate  (cytosol)

12. (R)-2-hydroxyacid:NAD+ oxidoreductase, EC 1.1.1.272, 1.1.1.337
   (2R)-3-Sulfolactate + NAD <=> 3-Sulfopyruvate + NADH + H+  (cytosol)
   Genes: cft:CFF04554_0913

13. L-Cysteate:2-oxoglutarate aminotransferase, EC 2.6.1.1
   L-Cysteate + 2-Oxoglutarate <=> L-Glutamate + 3-Sulfopyruvate  (cytosol)
   Genes: cff:CFF8240_0897

14. 3-Sulfino-L-Alanine:2-Oxoglutarate Aminotransferase, EC 2.6.1.1
   3-Sulfinoalanine + 2-Oxoglutarate <=> 3-Sulfinopyruvate + L-Glutamate  (cytosol)
   Genes: cff:CFF8240_0897

15. CGT, EC 2.6.1.1, 2.6.1.3
   Mercaptopyruvate + L-Glutamate <=> 2-Oxoglutarate + L-Cysteine  (cytosol)
   Genes: cff:CFF8240_0897

16. Serine Acetyltransferase, EC 2.3.1.30
   Acetyl-CoA + L-Serine <=> CoA + O-Acetyl-L-serine  (cytosol)
   Genes: cff:CFF8240_0896 or mek:MSKOL_1342

17. Cysteine Synthase, EC 2.5.1.47, 2.5.1.65
   H2S + O-Acetyl-L-serine => Acetate + L-Cysteine  (cytosol)
   Genes: cff:CFF8240_0922

18. 5-Methylthio-5-deoxy-D-ribose-1-phosphate ketol-isomerase, EC 5.3.1.23
   methylthioribose-1-phosphate <=> methylthioribulose-1-phosphate  (cytosol)
   Genes: aae:aq_2114

Genes: cff:CFF8240_0919, cff:CFF8240_0613, cft:CFF04554_0913, cff:CFF8240_0896, mek:MSKOL_1342, cff:CFF8240_0111, aae:aq_2114, sgq:SGLAD_v1c04160, ank:AnaeK_3948, cft:CFF04554_0729, mip:AXH82_09970, cff:CFF8240_1515, cff:CFF8240_0922, daa:AKL17_2636, cff:CFF8240_0877, cff:CFF8240_0897

Subsystem: Cysteine and methionine metabolism